One subsystem of The Consensus Genome-Scale Metabolic Model of Yeast (hongzhonglu/digital_cell_course), a genome-scale metabolic model of Saccharomyces cerevisiae S288C: 17 reactions and 25 genes.

reaction | equation | compartment | EC | gene rule | PMID
5-aminolevulinate synthase | H+ + L-glycine + succinyl-CoA => 5-aminolevulinate + CO2 + CoA | mitochondrion | 2.3.1.37 | HEM1 | -
porphobilinogen synthase | 2 5-aminolevulinate => H+ + 2 H2O + porphobilinogen | cytoplasm | 4.2.1.24 | HEM2 | -
hydroxymethylbilane synthase | H2O + 4 porphobilinogen => 4 ammonium + preuroporphyrinogen | cytoplasm | 2.5.1.61 | HEM3 | -
uroporphyrinogen-III synthase | preuroporphyrinogen => H2O + uroporphyrinogen III | cytoplasm | 4.2.1.75 | HEM4 | -
uroporphyrinogen decarboxylase (uroporphyrinogen III) | 4 H+ + uroporphyrinogen III => 4 CO2 + coproporphyrinogen III | cytoplasm | 4.1.1.37 | HEM12 | -
coproporphyrinogen oxidase (O2 required) | coproporphyrinogen III + 2 H+ + oxygen => 2 CO2 + 2 H2O + protoporphyrinogen | cytoplasm | 1.3.3.3 | HEM13 | -
uroporphyrinogen methyltransferase | 2 S-adenosyl-L-methionine + uroporphyrinogen III => H+ + precorrin-2 + 2 S-adenosyl-L-homocysteine | cytoplasm | 2.1.1.107 | MET1 | -
sirohydrochlorin dehydrogenase | NAD + precorrin-2 => 2 H+ + NADH + sirohydrochlorin | cytoplasm | 1.3.1.76, 4.99.1.4 | MET8 | 11980703
sirohydrochlorin ferrochetalase | iron(2+) + sirohydrochlorin => 2 H+ + siroheme | cytoplasm | 1.3.1.76, 4.99.1.4 | MET8 | 11980703
protoporphyrinogen oxidase | 3 oxygen + 2 protoporphyrinogen => 6 H2O + 2 protoporphyrin | mitochondrion | 1.3.3.4 | HEM14 | -
ferrochelatase | iron(2+) + protoporphyrin => ferroheme b + 2 H+ | mitochondrion | 4.99.1.1 | HEM15 | -
Heme O synthase | farnesyl diphosphate + ferroheme b + H2O => diphosphate + heme o | mitochondrion | 2.5.1.- | COX10 | 11788607
heme O monooxygenase | heme o + NADH + oxygen => H2O + heme a + NAD | mitochondrion | 1.18.1.6 | COX15 or (ARH1 and YAH1) | 11788607
Cytochrome c apocytochrome-c-lyase | Cytochrome c <=> ferroheme b + Apocytochrome c | mitochondrion | 4.4.1.17, 4.4.1.- | CYC3 or CYT2 | -
Fe(II):oxygen oxidoreductase; Fe2+:oxygen oxidoreductase | 4 H+ + 4 iron(2+) + oxygen <=> 2 H2O + 4 iron(3+) | mitochondrion | 1.16.3.1 | YFH1 | -
Fe(II):NADP+ oxidoreductase | NADPH [cytoplasm] + 2 iron(3+) [extracellular] <=> H+ [cytoplasm] + 2 iron(2+) [cytoplasm] + NADP(+) [cytoplasm] | several | 1.16.1.7 | FRE8 or FRE2 or FRE1 or FRE4 or FRE7 or FRE3 or FRE5 | -
Fe(II):NADP+ oxidoreductase | NADPH [cytoplasm] + 2 iron(3+) [vacuole] <=> H+ [cytoplasm] + 2 iron(2+) [cytoplasm] + NADP(+) [cytoplasm] | several | 1.16.1.7 | FRE6 | -

Genes: HEM1, HEM13, HEM15, COX15, ARH1, YAH1, COX10, HEM3, HEM2, HEM14, MET8, HEM12, MET1, HEM4, CYC3, CYT2, YFH1, FRE8, FRE2, FRE1, FRE4, FRE7, FRE3, FRE5, FRE6

Subsystem: Porphyrin and chlorophyll metabolism